1391726.3 (emmamglass/PATHGENN): Sulfur metabolism
Organism: Helicobacter pylori 26695-1
3 reactions and 2 genes.
The model file names no subsystems; reactions are grouped by the subsystem or pathway that their identifiers have in BiGG, VMH, KEGG or MetaCyc, so a group may be only a fragment of its pathway.
Identifiers like baci:B1NLA3E_19170 are KEGG genes, often of other species, which seem to stand in for this genome's matching genes.

- Methyl sulfide + H2O + mql7 <-> DMSO + Menaquinol in the cytosol. dimethyl sulfide:menaquinone oxidoreductase (EC 1.8.5.3), encoded by baci:B1NLA3E_19170.
- H2O + 3-phosphoadenylylsulfate -> Phosphate + APS in the cytosol. 3'-Phospho-5'-Adenylyl Sulfate 3'-Phosphohydrolase (EC 3.1.3.7), encoded by mgos:DIU38_022170.
- H2O + Homocysteine -> NH3 + H+ + 2-Oxobutyrate + H2S in the cytosol. L-Homocysteine Hydrogen-Sulfide-Lyase (Deaminating; 2-Oxobutanoate-Forming) (EC 4.4.1.2), no gene assigned.